Terpenoid backbone biosynthesis in an organism or community that the file does not name
Subsystem of unknown_taxon_SEED_model (freiburgermsu/CommScores), a genome-scale metabolic model of an organism or community that the file does not name. It holds 13 reactions and 17 genes.
The model file names no subsystems; reactions are grouped by the subsystem or pathway that their identifiers have in BiGG, VMH, KEGG or MetaCyc, so a group may be only a fragment of its pathway.

- NADPH + H+ + 1-Hydroxy-2-methyl-2-butenyl 4-diphosphate -> H2O + NADP + DMAPP in the cytosol. dimethyallyl diphosphate:NADP+ oxidoreductase (EC 1.17.1.2), encoded by PAl_S11_assembly.RAST.CDS.2551 or PAl_S11_assembly.RAST.CDS.2551_mRNA.
- Isopentenyldiphosphate <-> DMAPP in the cytosol. Isopentenyl-diphosphate delta3-delta2-isomerase (EC 5.3.3.2), encoded by PAl_S11_assembly.RAST.CDS.408 or PAl_S11_assembly.RAST.CDS.408_mRNA.
- Isopentenyldiphosphate + DMAPP -> PPi + H+ + Geranyldiphosphate in the cytosol. Dimethylallyl-diphosphate:isopentenyl-diphosphate (EC 2.5.1.1), encoded by PAl_S11_assembly.RAST.CDS.106.
- Isopentenyldiphosphate + Geranyldiphosphate -> PPi + H+ + Farnesyldiphosphate in the cytosol. Geranyl-diphosphate:isopentenyl-diphosphate geranyltrans-transferase (EC 2.5.1.10), encoded by PAl_S11_assembly.RAST.CDS.106.
- Isopentenyldiphosphate + Farnesyldiphosphate -> PPi + H+ + Geranylgeranyl diphosphate in the cytosol. trans trans Farnesyl diphosphate isopentenyl diphosphate farnesyltranstransferase (EC 2.5.1.29), encoded by PAl_S11_assembly.RAST.CDS.3069 or PAl_S11_assembly.RAST.CDS.3069_mRNA.
- 5 Isopentenyldiphosphate + Farnesyldiphosphate -> 5 PPi + 5 H+ + Farnesylfarnesylgeraniol in the cytosol. 2E 6E farnesyl diphosphate isopentenyl diphosphate farnesyltranstransferase adding 5 isopentenyl units (EC 2.5.1.90), encoded by PAl_S11_assembly.RAST.CDS.2073 or PAl_S11_assembly.RAST.CDS.2073_mRNA.
- NADP + 2-C-methyl-D-erythritol4-phosphate <-> NADPH + H+ + 1-deoxy-D-xylulose5-phosphate in the cytosol. 1-Deoxy-D-xylulose-5-phosphate isomeroreductase (EC 1.1.1.267), encoded by PAl_S11_assembly.RAST.CDS.4264 or PAl_S11_assembly.RAST.CDS.4264_mRNA.
- NADH + H+ + 1-Hydroxy-2-methyl-2-butenyl 4-diphosphate -> H2O + NAD + DMAPP in the cytosol. 1-hydroxy-2-methyl-2-(E)-butenyl 4-diphosphate reductase (dmpp) (EC 1.17.1.2), encoded by (PAl_S11_assembly.RAST.CDS.2551 or PAl_S11_assembly.RAST.CDS.2551_mRNA) or PAl_S11_assembly.RAST.CDS.2551.
- NADH + H+ + 1-Hydroxy-2-methyl-2-butenyl 4-diphosphate -> H2O + NAD + Isopentenyldiphosphate in the cytosol. isopentenyl diphosphate NAD plus oxidoreductase (EC 1.17.1.2), encoded by PAl_S11_assembly.RAST.CDS.2551 or PAl_S11_assembly.RAST.CDS.2551_mRNA.
- CTP + 2-C-methyl-D-erythritol4-phosphate -> PPi + 4--cytidine5-diphospho-2-C-methyl-D-erythritol in the cytosol. CTP: 2-C-Methyl-D-erythritol 4-phosphate cytidylyltransferase (EC 2.7.7.60), encoded by PAl_S11_assembly.RAST.CDS.3387 or PAl_S11_assembly.RAST.CDS.3387_mRNA.
- ATP + 4--cytidine5-diphospho-2-C-methyl-D-erythritol -> ADP + H+ + 2-phospho-4--cytidine5-diphospho-2-C-methyl-D-erythritol in the cytosol. ATP 4 Cytidine 5 diphospho 2 C methyl D erythritol 2 phosphotransferase (EC 2.7.1.148), encoded by PAl_S11_assembly.RAST.CDS.1634 or PAl_S11_assembly.RAST.CDS.1634_mRNA.
- 2-phospho-4--cytidine5-diphospho-2-C-methyl-D-erythritol <-> CMP + 2-C-methyl-D-erythritol2-4-cyclodiphosphate in the cytosol. 2 Phospho 4 cytidine 5 diphospho 2 C methyl D erythritol CMP lyase cyclizing (EC 4.6.1.12), encoded by PAl_S11_assembly.RAST.CDS.3388 or PAl_S11_assembly.RAST.CDS.3388_mRNA.
- NADPH + H+ + 1-Hydroxy-2-methyl-2-butenyl 4-diphosphate -> H2O + NADP + Isopentenyldiphosphate in the cytosol. isopentenyl-diphosphate:NAD(P)+ oxidoreductase (EC 1.17.1.2), encoded by (PAl_S11_assembly.RAST.CDS.2551 or PAl_S11_assembly.RAST.CDS.2551_mRNA) or PAl_S11_assembly.RAST.CDS.2551.

Genes: PAl_S11_assembly.RAST.CDS.2551, PAl_S11_assembly.RAST.CDS.2551_mRNA, PAl_S11_assembly.RAST.CDS.3069, PAl_S11_assembly.RAST.CDS.3069_mRNA, PAl_S11_assembly.RAST.CDS.4264, PAl_S11_assembly.RAST.CDS.4264_mRNA, PAl_S11_assembly.RAST.CDS.408, PAl_S11_assembly.RAST.CDS.408_mRNA, PAl_S11_assembly.RAST.CDS.3388, PAl_S11_assembly.RAST.CDS.3388_mRNA, PAl_S11_assembly.RAST.CDS.1634, PAl_S11_assembly.RAST.CDS.1634_mRNA, PAl_S11_assembly.RAST.CDS.3387, PAl_S11_assembly.RAST.CDS.3387_mRNA, PAl_S11_assembly.RAST.CDS.106, PAl_S11_assembly.RAST.CDS.2073, PAl_S11_assembly.RAST.CDS.2073_mRNA